Lysine degradation in an organism or community that the file does not name
Subsystem of gapfilled_cpd00009_c0 (C-CoMP-STC/GEM-mit1002), a genome-scale metabolic model of an organism or community that the file does not name. It holds 10 reactions and 2 genes.
The model file names no subsystems; reactions are grouped by the subsystem or pathway that their identifiers have in BiGG, VMH, KEGG or MetaCyc, so a group may be only a fragment of its pathway.

reaction | equation | compartment | EC | gene rule | PMID
L-Lysine 2,3-aminomutase | L-Lysine ⇌ L-beta-Lysine | cytosol | 5.4.3.2 | 661 | -
Butanoyl-CoA:(acceptor) 2,3-oxidoreductase | NADH + H+ + Crotonyl-CoA → NAD + Butyryl-CoA | cytosol | 1.3.1.44, 1.3.8.1 | 3377 | -
Butanoyl-CoA:acetoacetate CoA-transferase | Butyryl-CoA + Acetoacetate ⇌ Butyrate + Acetoacetyl-CoA | cytosol | 2.8.3.9 | - | -
6-Amino-2-oxohexanoate cyclation | 2-Oxo-6-aminocaproate → H2O + H+ + delta1-Piperideine-2-carboxylate | cytosol | - | - | -
5-Aminopentanamide amidohydrolase | H2O + 5-Aminopentanamide → NH3 + 5-Aminopentanoate | cytosol | 3.5.1.30 | - | -
5-Aminopentanoate:2-oxoglutarate aminotransferase | 2-Oxoglutarate + 5-Aminopentanoate ⇌ L-Glutamate + 5-Oxopentanoate | cytosol | 2.6.1.48 | - | -
glutarate-semialdehyde:NAD+ oxidoreductase | H2O + NAD + 5-Oxopentanoate ⇌ NADH + 2 H+ + Glutarate | cytosol | 1.2.1.20 | - | -
L-Pipecolate:oxygen 1,6-oxidoreductase | O2 + L-Pipecolate → H2O2 + H+ + delta1-Piperideine-6-L-carboxylate | cytosol | 1.5.3.7 | - | -
lysine racemase | L-Lysine ⇌ D-Lysine | cytosol | 5.1.1.5, 5.1.1.9 | - | -
L-lysine carboxy-lyase (cadaverine-forming) | L-Lysine + H+ → CO2 + Cadaverine | cytosol | 4.1.1.18 | - | -

Genes: 661, 3377